Metabolic pathways - Pectobacterium sinaloense (part 4 of 5)
KEGG pathway psia01100
Organism: Pectobacterium sinaloense (Prokaryotes > Bacteria > Enterobacteria > Pectobacterium)
Derived from the reference map by orthology, which does not show that the pathway is active here.
Only part of this genome's gene assignments is listed here.

[Further reactions]
* 7,8-Dihydroneopterin 3'-triphosphate <=> 6-Pyruvoyltetrahydropterin. 7,8-Dihydroneopterin 3'-triphosphate <=> 6-Pyruvoyltetrahydropterin + Triphosphate (R04286, EC 4.2.3.12). Catalysed by 6-pyruvoyltetrahydropterin/6-carboxytetrahydropterin synthase: queD.
* L-Serine <=> O-Acetyl-L-serine. L-Serine + Acetyl-CoA <=> O-Acetyl-L-serine + CoA (R00586, EC 2.3.1.30). Catalysed by serine O-acetyltransferase: cysE (ACSJGL_17140).
* Chorismate <=> Anthranilate. Chorismate + Ammonia <=> Anthranilate + Pyruvate + H2O (R00985, EC 4.1.3.27). Catalysed by anthranilate synthase component I: ACSJGL_08705.
* Chorismate <=> Anthranilate. Chorismate + L-Glutamine <=> Anthranilate + Pyruvate + L-Glutamate (R00986, EC 4.1.3.27). Catalysed by anthranilate synthase component I: ACSJGL_08705.
* Sedoheptulose 7-phosphate <=> D-glycero-beta-D-manno-Heptose 7-phosphate (R05645, EC 5.3.1.28). Catalysed by D-sedoheptulose 7-phosphate isomerase: lpcA (ACSJGL_02290).
* ADP-D-glycero-beta-D-manno-heptose <=> ADP-L-glycero-beta-D-manno-heptose (R05176, EC 5.1.3.20). Catalysed by ADP-L-glycero-D-manno-heptose 6-epimerase: rfaD (ACSJGL_17180).
* Pantothenate <=> D-4'-Phosphopantothenate. ATP + Pantothenate <=> ADP + D-4'-Phosphopantothenate (R03018, EC 2.7.1.33). Catalysed by type I pantothenate kinase: coaA (ACSJGL_16910).
* Reduced FMN <=> FMN. Reduced FMN + NAD+ <=> FMN + NADH + H+ (R05705, EC 1.5.1.41). Catalysed by NAD(P)H-flavin reductase: fre (ACSJGL_16975).
* L-Ribulose 5-phosphate <=> D-Xylulose 5-phosphate (R05850, EC 5.1.3.4). Catalysed by L-ribulose-5-phosphate 4-epimerase: araD (ACSJGL_06620).
* 1-Dephospho-KDO2-lipid A <=> 1-PEtN-KDO2-lipid A. Phosphatidylethanolamine + 1-Dephospho-KDO2-lipid A <=> Diacylglycerol + 1-PEtN-KDO2-lipid A (R12202, EC 2.7.8.43). Catalysed by lipid A ethanolaminephosphotransferase: eptA (ACSJGL_20405).
* 8-Amino-7-(carboxyamino)nonanoate <=> Dethiobiotin. 8-Amino-7-(carboxyamino)nonanoate + ATP <=> Dethiobiotin + ADP + Orthophosphate (R12934, EC 6.3.3.3). Catalysed by dethiobiotin synthetase: bioD.
* dTDP-glucose <=> dTDP-4-oxo-6-deoxy-D-glucose. dTDP-glucose <=> dTDP-4-oxo-6-deoxy-D-glucose + H2O (R06513, EC 4.2.1.46). Catalysed by dTDP-glucose 4,6-dehydratase: rffG (ACSJGL_19615).
* Decaprenol phosphate + UDP-N-acetyl-D-glucosamine <=> GlcNAc-pyrophosphoryldecaprenol. UDP-N-acetyl-D-glucosamine + Decaprenol phosphate <=> UMP + GlcNAc-pyrophosphoryldecaprenol (R12075, EC 2.7.8.35). Catalysed by UDP-GlcNAc:undecaprenyl-phosphate/decaprenyl-phosphate GlcNAc-1-phosphate transferase: wecA (ACSJGL_19595).
* GDP <=> GTP. ATP + GDP <=> ADP + GTP (R00330, EC 2.7.4.6). Catalysed by nucleoside-diphosphate kinase: ndk.
* 1D-myo-Inositol 3-phosphate <=> myo-Inositol. 1D-myo-Inositol 3-phosphate + H2O <=> myo-Inositol + Orthophosphate (R01187, EC 3.1.3.25). Catalysed by myo-inositol-1(or 4)-monophosphatase: suhB (ACSJGL_03455).
* (R)-2-Methylmalate <=> 2-Methylmaleate. (R)-2-Methylmalate <=> 2-Methylmaleate + H2O (R03896, EC 4.2.1.35). Catalysed by 3-isopropylmalate/(R)-2-methylmalate dehydratase small subunit: leuD (ACSJGL_00840).
* 2-Methylmaleate <=> D-erythro-3-Methylmalate. 2-Methylmaleate + H2O <=> D-erythro-3-Methylmalate (R03898, EC 4.2.1.35). Catalysed by 3-isopropylmalate/(R)-2-methylmalate dehydratase small subunit: leuD.
* D-erythro-3-Methylmalate <=> 2-Oxobutanoate. 2-Oxobutanoate + CO2 + NADH + H+ <=> D-erythro-3-Methylmalate + NAD+ (R00994, EC 1.1.1.85). Catalysed by 3-isopropylmalate dehydrogenase: leuB (ACSJGL_00850).
* sn-Glycerol 3-phosphate <=> 1-Acyl-sn-glycerol 3-phosphate. sn-Glycerol 3-phosphate + Acyl-CoA <=> 1-Acyl-sn-glycerol 3-phosphate + CoA (R00851, EC 2.3.1.15). Catalysed by glycerol-3-phosphate O-acyltransferase: plsB (ACSJGL_15480).
* Sedoheptulose 7-phosphate <=> D-glycero-alpha-D-manno-Heptose 7-phosphate (R09769, EC 5.3.1.28). Catalysed by D-sedoheptulose 7-phosphate isomerase: lpcA.
* 1,6-Anhydro-N-acetyl-beta-muramate <=> N-Acetylmuramic acid 6-phosphate. ATP + 1,6-Anhydro-N-acetyl-beta-muramate + H2O <=> ADP + N-Acetylmuramic acid 6-phosphate (R12755, EC 2.7.1.170). Catalysed by anhydro-N-acetylmuramic acid kinase: anmK (ACSJGL_06485).
* Prephenate <=> 3-(4-Hydroxyphenyl)pyruvate. Prephenate + NAD+ <=> 3-(4-Hydroxyphenyl)pyruvate + CO2 + NADH + H+ (R01728, EC 1.3.1.12). Catalysed by chorismate mutase / prephenate dehydrogenase: tyrA.
* alpha-Isopropylmalate <=> 2-Isopropylmaleate + H2O (R03968, EC 4.2.1.33). Catalysed by 3-isopropylmalate/(R)-2-methylmalate dehydratase small subunit: leuD.
* (2R,3S)-3-Isopropylmalate <=> 2-Isopropylmaleate + H2O (R04001, EC 4.2.1.33). Catalysed by 3-isopropylmalate/(R)-2-methylmalate dehydratase small subunit: leuD.
* (2R,3S)-3-Isopropylmalate <=> (2S)-2-Isopropyl-3-oxosuccinate. (2R,3S)-3-Isopropylmalate + NAD+ <=> (2S)-2-Isopropyl-3-oxosuccinate + NADH + H+ (R04426, EC 1.1.1.85). Catalysed by 3-isopropylmalate dehydrogenase: leuB.
* Pectin <=> Pectate. Pectin + n H2O <=> n Methanol + Pectate (R02362, EC 3.1.1.11). Catalysed by pectinesterase: pemA (ACSJGL_03395), pemB (ACSJGL_17620).
* L-Arogenate <=> L-Phenylalanine. L-Arogenate <=> L-Phenylalanine + H2O + CO2 (R00691, EC 4.2.1.51). Catalysed by chorismate mutase / prephenate dehydratase: pheA.
* Choline <=> Betaine aldehyde. Choline + Acceptor <=> Betaine aldehyde + Reduced acceptor (R01025, EC 1.1.99.1). Catalysed by choline dehydrogenase: betA (ACSJGL_05655).
* Nitrite <=> Ammonia. Ammonia + 3 NADP+ + 2 H2O <=> Nitrite + 3 NADPH + 3 H+ (R00789, EC 1.7.1.4). Catalysed by nitrite reductase [NAD(P)H]: nirB.
* Ubiquinone + NADH + H+ => Ubiquinol + NAD+. Ubiquinone + NADH + H+ + 4 H+ <=> Ubiquinol + NAD+ + 4 H+ (R11945, EC 7.1.1.2). Catalysed by NADH-quinone oxidoreductase subunit E: nuoE (ACSJGL_04545); NADH-quinone oxidoreductase subunit F: nuoF (ACSJGL_04550); NADH-quinone oxidoreductase subunit H: nuoH (ACSJGL_04560); NADH-quinone oxidoreductase subunit I: nuoI (ACSJGL_04565); NADH-quinone oxidoreductase subunit J: nuoJ (ACSJGL_04570); NADH-quinone oxidoreductase subunit K: nuoK (ACSJGL_04575); NADH-quinone oxidoreductase subunit L: nuoL (ACSJGL_04580); NADH-quinone oxidoreductase subunit M: nuoM (ACSJGL_04585); NADH-quinone oxidoreductase subunit N: nuoN (ACSJGL_04590).
* D-Ribose 5-phosphate <=> 5-Phospho-alpha-D-ribose 1-diphosphate. ATP + D-Ribose 5-phosphate <=> AMP + 5-Phospho-alpha-D-ribose 1-diphosphate (R01049, EC 2.7.6.1). Catalysed by ribose-phosphate pyrophosphokinase: prs (ACSJGL_08230).
* 2-Oxoadipate <=> Glutaryl-CoA. 2-Oxoadipate + CoA + NAD+ <=> Glutaryl-CoA + CO2 + NADH + H+ (R01933, EC 1.2.1.-). Catalysed by dihydrolipoyl dehydrogenase: lpdA; 2-oxoglutarate dehydrogenase E2 component (dihydrolipoamide succinyltransferase): odhB.
* Malonyl-[acyl-carrier protein] + Hexadecanoyl-[acp] <=> 3-Oxostearoyl-[acp]. Hexadecanoyl-[acp] + Malonyl-[acyl-carrier protein] <=> 3-Oxostearoyl-[acp] + Acyl-carrier protein + CO2 (R07762, EC 2.3.1.179, 2.3.1.41). Catalysed by 3-oxoacyl-[acyl-carrier-protein] synthase I: fabB; 3-oxoacyl-[acyl-carrier-protein] synthase II: fabF.
* (2E)-Octadecenoyl-[acp] <=> Octadecanoyl-[acyl-carrier protein]. (2E)-Octadecenoyl-[acp] + NADH + H+ <=> Octadecanoyl-[acyl-carrier protein] + NAD+ (R07765, EC 1.3.1.9). Catalysed by enoyl-[acyl-carrier protein] reductase I: fabI.
* Pantetheine 4'-phosphate <=> Dephospho-CoA. Dephospho-CoA + H2O <=> Pantetheine 4'-phosphate + AMP (R03036, EC 3.6.1.9). Catalysed by nucleoside triphosphate diphosphatase: mazG (ACSJGL_01785).
* Butanoyl-CoA <=> Acetoacetyl-CoA. Butanoyl-CoA + Acetoacetate <=> Butanoic acid + Acetoacetyl-CoA (R01365, EC 2.8.3.9). Catalysed by acetate CoA/acetoacetate CoA-transferase alpha subunit: atoD (ACSJGL_12575).
* Acetoacetyl-CoA <=> Acetoacetate. Acetoacetyl-CoA + Acetate <=> Acetoacetate + Acetyl-CoA (R01359, EC 2.8.3.8). Catalysed by acetate CoA/acetoacetate CoA-transferase alpha subunit: atoD.
* (S)-3-Hydroxybutanoyl-CoA <=> (R)-3-Hydroxybutanoyl-CoA (R03276, EC 5.1.2.3). Catalysed by 3-hydroxyacyl-CoA dehydrogenase / enoyl-CoA hydratase / 3-hydroxybutyryl-CoA epimerase: fadJ; 3-hydroxyacyl-CoA dehydrogenase / enoyl-CoA hydratase / 3-hydroxybutyryl-CoA epimerase / enoyl-CoA isomerase: fadB.
* Propanoyl-CoA <=> Propanoyl phosphate. Propanoyl-CoA + Orthophosphate <=> Propanoyl phosphate + CoA (R00921, EC 2.3.1.8). Catalysed by phosphate acetyltransferase: pta.
* Propanoyl-CoA <=> 2-Methylacetoacetyl-CoA. Propanoyl-CoA + Acetyl-CoA <=> CoA + 2-Methylacetoacetyl-CoA (R00927, EC 2.3.1.16). Catalysed by acetyl-CoA acyltransferase: fadI, fadA.
* Fumarate <=> L-Aspartate. L-Aspartate <=> Fumarate + Ammonia (R00490, EC 4.3.1.1). Catalysed by aspartate ammonia-lyase: aspA (ACSJGL_15515), aspA (ACSJGL_15860).
* L-Glutamate <=> L-Glutamine. L-Glutamine + H2O <=> L-Glutamate + Ammonia (R00256, EC 6.3.5.5). Catalysed by carbamoyl-phosphate synthase large subunit: carB; carbamoyl-phosphate synthase small subunit: carA.
* L-Glutamate <=> D-Glutamate (R00260, EC 5.1.1.3). Catalysed by glutamate racemase: murI (ACSJGL_19395).
* 2-Oxoglutarate <=> L-Glutamate. 2 L-Glutamate + NADP+ <=> L-Glutamine + 2-Oxoglutarate + NADPH + H+ (R00114, EC 1.4.1.13). Catalysed by glutamate synthase (NADPH) large chain: gltB.
* L-Glutamate <=> (S)-1-Pyrroline-5-carboxylate. (S)-1-Pyrroline-5-carboxylate + NAD+ + 2 H2O <=> L-Glutamate + NADH + H+ (R00707, EC 1.2.1.88). Catalysed by RHH-type transcriptional regulator, proline utilization regulon repressor / proline dehydrogenase / delta 1-pyrroline-5-carboxylate dehydrogenase: putA.
* 2-Hydroxy-3-oxopropanoate <=> 2-Dehydro-3-deoxy-D-glucarate. 2-Hydroxy-3-oxopropanoate + Pyruvate <=> 2-Dehydro-3-deoxy-D-glucarate (R03277, EC 4.1.2.20). Catalysed by 2-dehydro-3-deoxyglucarate aldolase: garL (ACSJGL_01755).
* Glyoxylate <=> Glycolate. Glycolate + NADP+ <=> Glyoxylate + NADPH + H+ (R00465, EC 1.1.1.79). Catalysed by glyoxylate/hydroxypyruvate/2-ketogluconate reductase: ghrB.
* L-erythro-4-Hydroxyglutamate <=> L-1-Pyrroline-3-hydroxy-5-carboxylate. L-1-Pyrroline-3-hydroxy-5-carboxylate + NAD+ + 2 H2O <=> L-erythro-4-Hydroxyglutamate + NADH + H+ (R04444, EC 1.2.1.88). Catalysed by RHH-type transcriptional regulator, proline utilization regulon repressor / proline dehydrogenase / delta 1-pyrroline-5-carboxylate dehydrogenase: putA.
* L-erythro-4-Hydroxyglutamate <=> L-1-Pyrroline-3-hydroxy-5-carboxylate. L-1-Pyrroline-3-hydroxy-5-carboxylate + NADP+ + 2 H2O <=> L-erythro-4-Hydroxyglutamate + NADPH + H+ (R04445, EC 1.2.1.88). Catalysed by RHH-type transcriptional regulator, proline utilization regulon repressor / proline dehydrogenase / delta 1-pyrroline-5-carboxylate dehydrogenase: putA.
* L-erythro-4-Hydroxyglutamate <=> L-4-Hydroxyglutamate semialdehyde. L-erythro-4-Hydroxyglutamate + NADH + H+ <=> L-4-Hydroxyglutamate semialdehyde + NAD+ + H2O (R05051, EC 1.2.1.88). Catalysed by RHH-type transcriptional regulator, proline utilization regulon repressor / proline dehydrogenase / delta 1-pyrroline-5-carboxylate dehydrogenase: putA.
* (4R)-4-Hydroxy-2-oxoglutarate <=> L-erythro-4-Hydroxyglutamate. D-Aspartate + (4R)-4-Hydroxy-2-oxoglutarate <=> Oxaloacetate + L-erythro-4-Hydroxyglutamate (R05053, EC 2.6.1.21). Catalysed by D-alanine transaminase: ACSJGL_04110.
* Glycolaldehyde <=> Glycolate. Glycolaldehyde + NAD+ + H2O <=> Glycolate + NADH + H+ (R01333, EC 1.2.1.21). Catalysed by lactaldehyde dehydrogenase / glycolaldehyde dehydrogenase: aldA (ACSJGL_17555).
* Ammonia <=> Hydroxylamine. Ammonia + NAD+ + H2O <=> Hydroxylamine + NADH + H+ (R00143, EC 1.7.99.1). Catalysed by hydroxylamine reductase: hcp (ACSJGL_10135).
* Acetate <=> Acetyl adenylate. ATP + Acetate <=> Diphosphate + Acetyl adenylate (R00316, EC 6.2.1.1). Catalysed by acetyl-CoA synthetase: acs.
* Acetyl adenylate <=> Acetyl-CoA. Acetyl adenylate + CoA <=> AMP + Acetyl-CoA (R00236, EC 6.2.1.1). Catalysed by acetyl-CoA synthetase: acs.
* Acetaldehyde <=> Acetate. Acetaldehyde + NADP+ + H2O <=> Acetate + NADPH + H+ (R00711, EC 1.2.1.-). Catalysed by aldehyde dehydrogenase: exaC (ACSJGL_17680).
* Methylglyoxal <=> Pyruvate. Methylglyoxal + NAD+ + H2O <=> Pyruvate + NADH + H+ (R00203, EC 1.2.1.22). Catalysed by lactaldehyde dehydrogenase / glycolaldehyde dehydrogenase: aldA.
* Acetyl phosphate <=> Acetate. Acetyl phosphate + H2O <=> Acetate + Orthophosphate (R00317, EC 3.6.1.7). Catalysed by acylphosphatase: yccX (ACSJGL_05730).
* Pyruvate <=> Acetyl-CoA. Acetyl-CoA + Formate <=> CoA + Pyruvate (R00212, EC 2.3.1.54). Catalysed by formate C-acetyltransferase: pflB (ACSJGL_10030).
* Pyruvate <=> L-Cysteine. L-Cysteine + H2O <=> Hydrogen sulfide + Pyruvate + Ammonia (R00782, EC 4.4.1.13). Catalysed by cysteine-S-conjugate beta-lyase: metC.
* L-Cystine <=> Thiocysteine. L-Cystine + H2O <=> Pyruvate + Ammonia + Thiocysteine (R02408, EC 4.4.1.13). Catalysed by cysteine-S-conjugate beta-lyase: metC.
* Pyruvate <=> D-Alanine. D-Alanine + 2-Oxoglutarate <=> Pyruvate + D-Glutamate (R01148, EC 2.6.1.21). Catalysed by D-alanine transaminase: ACSJGL_04110.
* Pyruvate <=> D-Alanine. D-Amino acid + Pyruvate <=> 2-Oxo acid + D-Alanine (R01344, EC 2.6.1.21). Catalysed by D-alanine transaminase: ACSJGL_04110.
* Phosphoenolpyruvate <=> Pyruvate. Nucleoside triphosphate + Pyruvate <=> NDP + Phosphoenolpyruvate (R02320, EC 2.7.1.40). Catalysed by pyruvate kinase: pykF, pyk.
* Glyoxylate <=> Glycolate. Glycolate + NAD+ <=> Glyoxylate + NADH + H+ (R00717, EC 1.1.1.29). Catalysed by glycerate dehydrogenase: ACSJGL_10345.
* 2-Oxoglutarate <=> Succinyl-CoA. 2-Oxoglutarate + CoA + NAD+ <=> Succinyl-CoA + CO2 + NADH + H+ (R08549, EC 1.2.1.105). Catalysed by 2-oxoglutarate dehydrogenase E1 component: sucA; dihydrolipoyl dehydrogenase: lpdA; 2-oxoglutarate dehydrogenase E2 component (dihydrolipoamide succinyltransferase): odhB.
* 2-Methylprop-2-enoyl-CoA <=> (S)-3-Hydroxyisobutyryl-CoA. 2-Methylprop-2-enoyl-CoA + H2O <=> (S)-3-Hydroxyisobutyryl-CoA (R04224, EC 4.2.1.17). Catalysed by 3-hydroxyacyl-CoA dehydrogenase / enoyl-CoA hydratase / 3-hydroxybutyryl-CoA epimerase: fadJ; 3-hydroxyacyl-CoA dehydrogenase / enoyl-CoA hydratase / 3-hydroxybutyryl-CoA epimerase / enoyl-CoA isomerase: fadB.
* D-Phenylalanine <=> Phenylpyruvate. D-Phenylalanine + 2-Oxoglutarate <=> Phenylpyruvate + D-Glutamate (R01582, EC 2.6.1.21). Catalysed by D-alanine transaminase: ACSJGL_04110.
* L-Phenylalanine <=> 2-Phenylacetamide. L-Phenylalanine + Oxygen <=> 2-Phenylacetamide + CO2 (R00698, EC 1.11.1.21). Catalysed by catalase-peroxidase: katG (ACSJGL_06385).
* 4-Coumaryl alcohol <=> p-Hydroxyphenyl lignin (R04007, EC 1.11.1.21). Catalysed by catalase-peroxidase: katG.
* Coniferyl alcohol <=> Guaiacyl lignin (R02596, EC 1.11.1.21). Catalysed by catalase-peroxidase: katG.
* Sinapyl alcohol <=> Syringyl lignin (R03919, EC 1.11.1.21). Catalysed by catalase-peroxidase: katG.
* Itaconate <=> Itaconyl-CoA. ATP + Itaconate + CoA <=> ADP + Orthophosphate + Itaconyl-CoA (R02404, EC 6.2.1.5). Catalysed by succinyl-CoA synthetase alpha subunit: sucD; succinyl-CoA synthetase beta subunit: sucC.
* GTP <=> GMP. GTP + H2O <=> GMP + Diphosphate (R00426, EC 3.6.1.9). Catalysed by nucleoside triphosphate diphosphatase: mazG.
* GTP <=> Guanosine 3'-diphosphate 5'-triphosphate. ATP + GTP <=> AMP + Guanosine 3'-diphosphate 5'-triphosphate (R00429, EC 2.7.6.5). Catalysed by GTP pyrophosphokinase: relA (ACSJGL_01780); GTP diphosphokinase / guanosine-3',5'-bis(diphosphate) 3'-diphosphatase: spoT (ACSJGL_18055).
* Guanosine 3',5'-bis(diphosphate) <=> GDP. Guanosine 3',5'-bis(diphosphate) + H2O <=> GDP + Diphosphate (R00336, EC 3.1.7.2). Catalysed by GTP diphosphokinase / guanosine-3',5'-bis(diphosphate) 3'-diphosphatase: spoT.
* GDP <=> GTP. GTP + Pyruvate <=> GDP + Phosphoenolpyruvate (R00430, EC 2.7.1.40). Catalysed by pyruvate kinase: pykF, pyk.
* Guanine <=> GMP. GMP + Diphosphate <=> Guanine + 5-Phospho-alpha-D-ribose 1-diphosphate (R01229, EC 2.4.2.22, 2.4.2.8). Catalysed by hypoxanthine phosphoribosyltransferase: hpt (ACSJGL_03005); xanthine phosphoribosyltransferase: gpt (ACSJGL_02325).
* Xanthine <=> Xanthosine 5'-phosphate. Xanthosine 5'-phosphate + Diphosphate <=> Xanthine + 5-Phospho-alpha-D-ribose 1-diphosphate (R02142, EC 2.4.2.22, 2.4.2.8). Catalysed by hypoxanthine phosphoribosyltransferase: hpt; xanthine phosphoribosyltransferase: gpt.
* Xanthosine <=> Xanthine. Xanthosine + Orthophosphate <=> Xanthine + alpha-D-Ribose 1-phosphate (R02297, EC 2.4.2.1). Catalysed by purine-nucleoside phosphorylase: deoD.
* Deoxyguanosine <=> dGMP. dGMP + H2O <=> Deoxyguanosine + Orthophosphate (R01968, EC 3.1.3.89). Catalysed by 5'-deoxynucleotidase: yfbR (ACSJGL_04515).
* Deoxyguanosine <=> Guanine. Deoxyguanosine + Orthophosphate <=> Guanine + 2-Deoxy-D-ribose 1-phosphate (R01969, EC 2.4.2.1). Catalysed by purine-nucleoside phosphorylase: deoD.
* GTP <=> dGTP. GTP + Formate <=> dGTP + CO2 + H2O (R11633, EC 1.1.98.6). Catalysed by ribonucleoside-triphosphate reductase (formate): nrdD (ACSJGL_15995).
* Dihydrofolate <=> Folate. Dihydrofolate + NAD+ <=> Folate + NADH + H+ (R02235, EC 1.5.1.3). Catalysed by dihydrofolate reductase: folA.
* Folate <=> Tetrahydrofolate. Tetrahydrofolate + 2 NAD+ <=> Folate + 2 NADH + 2 H+ (R00937, EC 1.5.1.3). Catalysed by dihydrofolate reductase: folA.
* Tetrahydrofolate <=> 10-Formyltetrahydrofolate. 10-Formyltetrahydrofolate + H2O <=> Formate + Tetrahydrofolate (R00944, EC 3.5.1.10). Catalysed by formyltetrahydrofolate deformylase: purU (ACSJGL_08855).
* Tetrahydrofolate <=> 10-Formyltetrahydrofolate. L-Methionyl-tRNA + 10-Formyltetrahydrofolate <=> Tetrahydrofolate + N-Formylmethionyl-tRNA (R03940, EC 2.1.2.9). Catalysed by methionyl-tRNA formyltransferase: fmt (ACSJGL_20625).
* Folate <=> Tetrahydrofolate. Tetrahydrofolate + 2 NADP+ <=> Folate + 2 NADPH + 2 H+ (R00940, EC 1.5.1.3). Catalysed by dihydrofolate reductase: folA.
* Dihydrofolate <=> Folate. Dihydrofolate + NADP+ <=> Folate + NADPH + H+ (R02236, EC 1.5.1.3). Catalysed by dihydrofolate reductase: folA.
* Adenosine <=> Adenine. Adenosine + Orthophosphate <=> Adenine + alpha-D-Ribose 1-phosphate (R01561, EC 2.4.2.1). Catalysed by purine-nucleoside phosphorylase: deoD.
* AMP <=> Adenine. AMP + Diphosphate <=> Adenine + 5-Phospho-alpha-D-ribose 1-diphosphate (R00190, EC 2.4.2.7). Catalysed by adenine phosphoribosyltransferase: apt (ACSJGL_12920).
* ATP <=> AMP. ATP + H2O <=> AMP + Diphosphate (R00087, EC 3.6.1.9). Catalysed by nucleoside triphosphate diphosphatase: mazG.
* 3',5'-Cyclic AMP <=> AMP. 3',5'-Cyclic AMP + H2O <=> AMP (R00191, EC 3.1.4.53). Catalysed by 3',5'-cyclic-AMP phosphodiesterase: cpdA (ACSJGL_16230).
* dATP <=> dADP. dATP + Pyruvate <=> dADP + Phosphoenolpyruvate (R01138, EC 2.7.1.40). Catalysed by pyruvate kinase: pykF, pyk.
* dAMP <=> Deoxyadenosine. dAMP + H2O <=> Deoxyadenosine + Orthophosphate (R02088, EC 3.1.3.89). Catalysed by 5'-deoxynucleotidase: yfbR.
* Deoxyadenosine <=> Deoxyinosine. Deoxyadenosine + H2O <=> Deoxyinosine + Ammonia (R02556, EC 3.5.4.4). Catalysed by adenosine deaminase: add.
* Deoxyadenosine <=> Adenine. Deoxyadenosine + Orthophosphate <=> Adenine + 2-Deoxy-D-ribose 1-phosphate (R02557, EC 2.4.2.1). Catalysed by purine-nucleoside phosphorylase: deoD.
* ATP <=> dATP. ATP + Formate <=> dATP + CO2 + H2O (R11634, EC 1.1.98.6). Catalysed by ribonucleoside-triphosphate reductase (formate): nrdD.
* Methanesulfonic acid <=> Sulfite. Methanesulfonic acid + Reduced FMN + Oxygen <=> FMN + Sulfite + H2O + Formaldehyde (R10206, EC 1.14.14.34, 1.14.14.5). Catalysed by alkanesulfonate monooxygenase: ssuD (ACSJGL_18680).
* Cob(I)yrinate a,c diamide <=> Adenosyl cobyrinate a,c diamide. Cob(I)yrinate a,c diamide + ATP <=> Adenosyl cobyrinate a,c diamide + Triphosphate (R05220, EC 2.5.1.17). Catalysed by cob(I)alamin adenosyltransferase: cobO.
* 1-(5'-Phosphoribosyl)-5-amino-4-imidazolecarboxamide <=> 5-Amino-4-imidazolecarboxyamide. 1-(5'-Phosphoribosyl)-5-amino-4-imidazolecarboxamide + Diphosphate <=> 5-Amino-4-imidazolecarboxyamide + 5-Phospho-alpha-D-ribose 1-diphosphate (R04378, EC 2.4.2.7). Catalysed by adenine phosphoribosyltransferase: apt.
* Hypoxanthine <=> Deoxyinosine. Deoxyinosine + Orthophosphate <=> Hypoxanthine + 2-Deoxy-D-ribose 1-phosphate (R02748, EC 2.4.2.1). Catalysed by purine-nucleoside phosphorylase: deoD.
* IMP <=> Hypoxanthine. IMP + Diphosphate <=> Hypoxanthine + 5-Phospho-alpha-D-ribose 1-diphosphate (R01132, EC 2.4.2.8). Catalysed by hypoxanthine phosphoribosyltransferase: hpt.
* 2-Oxobutanoate <=> Propanoyl-CoA. 2-Oxobutanoate + CoA <=> Propanoyl-CoA + Formate (R06987, EC 2.3.1.54). Catalysed by formate C-acetyltransferase: pflB.
* D-Fructose 1-phosphate <=> D-Fructose 1,6-bisphosphate. ATP + D-Fructose 1-phosphate <=> ADP + D-Fructose 1,6-bisphosphate (R13203, EC 2.7.1.56). Catalysed by 1-phosphofructokinase: fruK (ACSJGL_10380).
* D-Mannose <=> D-Mannose 6-phosphate. Protein N(pi)-phospho-L-histidine + D-Mannose <=> Protein histidine + D-Mannose 6-phosphate (R02630, EC 2.7.1.191). Catalysed by mannose PTS system EIIAB component: manX (ACSJGL_09070).
* alpha-D-Glucose <=> beta-D-Glucose (R01602, EC 5.1.3.3). Catalysed by aldose 1-epimerase: galM.
* beta-D-Glucose <=> beta-D-Glucose 6-phosphate. ATP + beta-D-Glucose <=> ADP + beta-D-Glucose 6-phosphate (R01600, EC 2.7.1.2). Catalysed by glucokinase: glk.
* alpha-D-Glucose 6-phosphate <=> alpha-D-Glucose. Protein N(pi)-phospho-L-histidine + D-Glucose <=> Protein histidine + alpha-D-Glucose 6-phosphate (R02738, EC 2.7.1.199). Catalysed by sugar PTS system EIIA component: crr (ACSJGL_14050); glucose PTS system EIICB or EIICBA component: ptsG (ACSJGL_05945).
* CTP <=> CMP. CTP + H2O <=> CMP + Diphosphate (R00515, EC 3.6.1.9). Catalysed by nucleoside triphosphate diphosphatase: mazG.
* Cytidine <=> Uridine. Cytidine + H2O <=> Uridine + Ammonia (R01878, EC 3.5.4.5). Catalysed by cytidine deaminase: cdd (ACSJGL_11000).
* CMP <=> Cytidine. ATP + Cytidine <=> ADP + CMP (R00513, EC 2.7.1.48). Catalysed by uridine kinase: udk (ACSJGL_11875).
* CMP <=> Cytidine. UTP + Cytidine <=> UDP + CMP (R00516). Catalysed by uridine kinase: udk.
* CMP <=> Cytidine. GTP + Cytidine <=> GDP + CMP (R00517, EC 2.7.1.48). Catalysed by uridine kinase: udk.
* CMP <=> Cytidine. dATP + Cytidine <=> dADP + CMP (R01548). Catalysed by uridine kinase: udk.
* CMP <=> Cytidine. dGTP + Cytidine <=> dGDP + CMP (R02091). Catalysed by uridine kinase: udk.
* CMP <=> Cytidine. dCTP + Cytidine <=> dCDP + CMP (R02371). Catalysed by uridine kinase: udk.
* CMP <=> Cytidine. dUTP + Cytidine <=> dUDP + CMP (R02372). Catalysed by uridine kinase: udk.
* CDP <=> CMP. ATP + CMP <=> ADP + CDP (R00512, EC 2.7.4.25). Catalysed by CMP/dCMP kinase: cmk (ACSJGL_10005).
* dCTP <=> dUTP. dCTP + H2O <=> dUTP + Ammonia (R02325, EC 3.5.4.13). Catalysed by dCTP deaminase: dcd (ACSJGL_11870).
* dUDP <=> dUMP. ATP + dUMP <=> ADP + dUDP (R02098, EC 2.7.4.9). Catalysed by dTMP kinase: tmk.
* dUTP <=> UTP. UTP + Formate <=> dUTP + CO2 + H2O (R11635, EC 1.1.98.6). Catalysed by ribonucleoside-triphosphate reductase (formate): nrdD.
* CTP <=> dCTP. CTP + Formate <=> dCTP + CO2 + H2O (R11636, EC 1.1.98.6). Catalysed by ribonucleoside-triphosphate reductase (formate): nrdD.
* D-Lysine <=> 6-Amino-2-oxohexanoate. D-Lysine + 2-Oxo acid <=> 6-Amino-2-oxohexanoate + D-Amino acid (R02851, EC 2.6.1.21). Catalysed by D-alanine transaminase: ACSJGL_04110.
* D-Glycerate <=> 2-Hydroxy-3-oxopropanoate. D-Glycerate + NAD+ <=> 2-Hydroxy-3-oxopropanoate + NADH + H+ (R01745, EC 1.1.1.60). Catalysed by 2-hydroxy-3-oxopropionate reductase: garR (ACSJGL_01760).
* D-Glycerate <=> 2-Hydroxy-3-oxopropanoate. D-Glycerate + NADP+ <=> 2-Hydroxy-3-oxopropanoate + NADPH + H+ (R01747, EC 1.1.1.60). Catalysed by 2-hydroxy-3-oxopropionate reductase: garR.
* Chitobiose <=> N-Acetyl-D-glucosamine. Chitobiose + H2O <=> 2 N-Acetyl-D-glucosamine (R00022, EC 3.2.1.52). Catalysed by beta-N-acetylhexosaminidase: nagZ (ACSJGL_05970).
* Uroporphyrinogen I <=> Coproporphyrinogen I. Uroporphyrinogen I <=> Coproporphyrinogen I + 4 CO2 (R04972, EC 4.1.1.37). Catalysed by uroporphyrinogen decarboxylase: hemE.
* Heme <=> Heme O. Heme + H2O + trans,trans-Farnesyl diphosphate <=> Heme O + Diphosphate (R07411, EC 2.5.1.141). Catalysed by heme o synthase: cyoE (ACSJGL_13110).
* alpha-D-Ribose 1-phosphate <=> D-Ribose 5-phosphate (R01057, EC 5.4.2.2, 5.4.2.7). Catalysed by phosphoglucomutase: pgm; phosphopentomutase: deoB (ACSJGL_15030).
* UMP <=> UTP. UTP + H2O <=> UMP + Diphosphate (R00662, EC 3.6.1.9). Catalysed by nucleoside triphosphate diphosphatase: mazG.
* UMP <=> Uracil. UMP + Diphosphate <=> Uracil + 5-Phospho-alpha-D-ribose 1-diphosphate (R00966, EC 2.4.2.9). Catalysed by uracil phosphoribosyltransferase: upp (ACSJGL_12670).
* UMP <=> Uridine. UTP + Uridine <=> UDP + UMP (R00967). Catalysed by uridine kinase: udk.
* UMP <=> Uridine. GTP + Uridine <=> GDP + UMP (R00968, EC 2.7.1.48). Catalysed by uridine kinase: udk.
* UMP <=> Uridine. ITP + Uridine <=> IDP + UMP (R00970). Catalysed by uridine kinase: udk.
* UMP <=> Uridine. dGTP + Uridine <=> dGDP + UMP (R01880). Catalysed by uridine kinase: udk.
* UMP <=> Uridine. dTTP + Uridine <=> dTDP + UMP (R02097). Catalysed by uridine kinase: udk.
* UMP <=> Uridine. dCTP + Uridine <=> dCDP + UMP (R02327). Catalysed by uridine kinase: udk.
* UMP <=> Uridine. dUTP + Uridine <=> dUDP + UMP (R02332). Catalysed by uridine kinase: udk.
* Riboflavin <=> FMN. FMN + H2O <=> Riboflavin + Orthophosphate (R00548, EC 3.1.3.102). Catalysed by FMN hydrolase / 5-amino-6-(5-phospho-D-ribitylamino)uracil phosphatase: yigB.
* Inositol 1-phosphate <=> myo-Inositol. Inositol 1-phosphate + H2O <=> myo-Inositol + Orthophosphate (R01185, EC 3.1.3.25). Catalysed by myo-inositol-1(or 4)-monophosphatase: suhB.
* myo-Inositol <=> 2,4,6/3,5-Pentahydroxycyclohexanone. myo-Inositol + NAD+ <=> 2,4,6/3,5-Pentahydroxycyclohexanone + NADH + H+ (R01183, EC 1.1.1.18). Catalysed by myo-inositol 2-dehydrogenase / D-chiro-inositol 1-dehydrogenase: iolG (ACSJGL_11660).
* 2-Polyprenyl-6-methoxyphenol <=> 2-Polyprenyl-6-methoxy-1,4-benzoquinone. 2-Polyprenyl-6-methoxyphenol + Oxygen <=> 2-Polyprenyl-6-methoxy-1,4-benzoquinone + H2O (R08773, EC 1.14.13.-). Catalysed by 2-octaprenyl-6-methoxyphenol hydroxylase: ubiH.
* 2-Polyprenyl-3-methyl-6-methoxy-1,4-benzoquinone <=> 2-Polyprenyl-3-methyl-5-hydroxy-6-methoxy-1,4-benzoquinone. 2-Polyprenyl-3-methyl-6-methoxy-1,4-benzoquinone + Reduced acceptor + Oxygen <=> 2-Polyprenyl-3-methyl-5-hydroxy-6-methoxy-1,4-benzoquinone + Acceptor + H2O (R08775, EC 1.14.13.-). Catalysed by 3-demethoxyubiquinol 3-hydroxylase: ubiF.
* Links Ubiquinol and Ubiquinone. 2 Ubiquinol + Oxygen + 4 H+ <=> 2 Ubiquinone + 2 H2O + 4 H+ (R11325, EC 7.1.1.7). Catalysed by cytochrome bd ubiquinol oxidase subunit I: cydA (ACSJGL_04670), cydA (ACSJGL_12150).
* Links Ubiquinol and Ubiquinone. 2 Ubiquinol + Oxygen + 8 H+ <=> 2 Ubiquinone + 2 H2O + 8 H+ (R11335, EC 7.1.1.3). Catalysed by cytochrome o ubiquinol oxidase subunit I: cyoB (ACSJGL_13095).
* L-Homocysteine <=> L-Methionine. S-Methyl-L-methionine + L-Homocysteine <=> 2 L-Methionine (R11063, EC 2.1.1.10). Catalysed by homocysteine S-methyltransferase: mmuM (ACSJGL_10795).
* UDP-N-acetylmuramoyl-L-alanyl-gamma-D-glutamyl-meso-2,6-diaminopimelate <=> UDP-N-acetylmuramoyl-L-alanyl-D-glutamyl-6-carboxy-L-lysyl-D-alanyl-D-alanine. ATP + UDP-N-acetylmuramoyl-L-alanyl-gamma-D-glutamyl-meso-2,6-diaminopimelate + D-Alanyl-D-alanine <=> ADP + Orthophosphate + UDP-N-acetylmuramoyl-L-alanyl-D-glutamyl-6-carboxy-L-lysyl-D-alanyl-D-alanine (R04617, EC 6.3.2.10). Catalysed by UDP-N-acetylmuramoyl-tripeptide--D-alanyl-D-alanine ligase: murF (ACSJGL_00910).
